Cardiolipin Biosynthesis CL(14:0/14:0/18:1(9Z)/24:1(9Z)) (PW008244)

Organism: Saccharomyces cerevisiae S288C
Source: YMDB

Reactions of these enzymes among the pathway's metabolites
1. PA(14:0/14:0) + hydron + Cytidine triphosphate => Pyrophosphate + CDP-DG(14:0/14:0); enzyme: Phosphatidate cytidylyltransferase (CDS1), Phosphatidate cytidylyltransferase, mitochondrial (TAM41)
2. CDP-DG(14:0/14:0) + Glycerol 3-phosphate => PGP(14:0/14:0) + hydron + Cytidine monophosphate; enzyme: CDP-diacylglycerol--glycerol-3-phosphate 3-phosphatidyltransferase (PGS1)
3. PGP(14:0/14:0) + water => phosphate + PG(14:0/14:0); enzyme: Phosphatidylglycerophosphatase GEP4, mitochondrial (GEP4)
4. PG(14:0/14:0) + CDP-DG(18:1(9Z)/24:1(9Z)) => Cytidine monophosphate + Hydrogen Ion + CL(14:0/14:0/18:1(9Z)/24:1(9Z)); enzyme: Cardiolipin synthase (CRD1)
5. CL(14:0/14:0/18:1(9Z)/24:1(9Z)) => 1-MLCL(0:0/14:0/14:0/18:1(9Z)); enzyme: Cld1p (N1P9W4)
6. 2-MLCL(14:0/14:0/18:1(9Z)/0:0) => CL(14:0/14:0/18:1(9Z)/24:1(9Z)); enzyme: Taz1p (N1NWI7)

Proteins
Probable 1-acyl-sn-glycerol-3-phosphate acyltransferase (SLC1, YDL052C, P33333); Glycerol-3-phosphate O-acyltransferase 1 (GPT1, YBL011W, P32784); Glycerol-3-phosphate O-acyltransferase 2 (GPT2, YKR067W, P36148); Lysophospholipid acyltransferase (ALE1, YOR175C, Q08548); CDP-diacylglycerol--glycerol-3-phosphate 3-phosphatidyltransferase (PGS1, YCL004W, P25578); Phosphatidate cytidylyltransferase (CDS1, YBR029C, P38221); Cardiolipin synthase (CRD1, YDL142C, Q07560); Lipase 5 (TGL5, YOR081C, Q12043); Lipase 4 (TGL4, YKR089C, P36165); Phosphatidylglycerophosphatase GEP4, mitochondrial (GEP4, YHR100C, P38812); Taz1p (N1NWI7); Cld1p (N1P9W4); Mitochondrial distribution and morphology protein 35 (MDM35, YKL053C-A, O60200); Mitochondrial distribution and morphology protein 10 (MDM10, YAL010C, P18409); Maintenance of mitochondrial morphology protein 1 (MMM1, YLL006W, P41800); Mitochondrial distribution and morphology protein 34 (MDM34, YGL219C, P53083); Phosphatidate cytidylyltransferase, mitochondrial (TAM41, YGR046W, P53230); Protein UPS1, mitochondrial (UPS1, YLR193C, Q05776); Lysophosphatidic acid:oleoyl-CoA acyltransferase 1 (LOA1, YPR139C, Q06508); Mitochondrial distribution and morphology protein 12 (MDM12, YOL009C, Q92328)

Metabolites
Coenzyme A; Glycerol 3-phosphate; Pyrophosphate; LPA(16:0/0:0); Cytidine triphosphate; Palmityl-CoA; Dihydroxyacetone phosphate; Cytidine monophosphate; NADPH; NADP; hexadec-2-enoyl-CoA; palmitoyl-CoA; hydron; water; phosphate; PA(16:0/16:1(9Z)); CL(14:0/14:0/18:1(9Z)/24:1(9Z)); 1-MLCL(0:0/14:0/14:0/18:1(9Z)); 2-MLCL(14:0/14:0/18:1(9Z)/0:0); CDP-DG(14:0/14:0); CDP-DG(18:1(9Z)/24:1(9Z)); PA(14:0/14:0); PG(14:0/14:0); Glycerone phosphate; PGP(14:0/14:0)